A KEGG organism pathway
Organism: Nitrospina watsonii (Prokaryotes > Bacteria > Nitrospinota > Nitrospina) (part 1 of 2)
Derived from the reference map by orthology, which does not show that the pathway is active here.

Reaction sequence 1:
(1) Pyruvate <=> (S)-2-Acetolactate. (S)-2-Acetolactate + CO2 <=> 2 Pyruvate (R00226, EC 2.2.1.6). Catalysed by acetolactate synthase I/II/III large subunit: ilvB (NSPWAT_2461), NSPWAT_2634; acetolactate synthase I/III small subunit: ilvH (NSPWAT_1287).
(2) (S)-2-Acetolactate <=> 3-Hydroxy-3-methyl-2-oxobutanoic acid (R05071, EC 1.1.1.86). Catalysed by ketol-acid reductoisomerase: ilvC (NSPWAT_1286).
(3) 3-Hydroxy-3-methyl-2-oxobutanoic acid <=> (R)-2,3-Dihydroxy-3-methylbutanoate. (R)-2,3-Dihydroxy-3-methylbutanoate + NADP+ <=> 3-Hydroxy-3-methyl-2-oxobutanoic acid + NADPH + H+ (R04440, EC 1.1.1.86). Catalysed by ketol-acid reductoisomerase: ilvC.
Alternative to steps 2-3: (S)-2-Acetolactate => (R)-2,3-Dihydroxy-3-methylbutanoate. (R)-2,3-Dihydroxy-3-methylbutanoate + NADP+ <=> (S)-2-Acetolactate + NADPH + H+ (R04439, EC 1.1.1.86). Catalysed by ketol-acid reductoisomerase: ilvC.
(4) (R)-2,3-Dihydroxy-3-methylbutanoate <=> 3-Methyl-2-oxobutanoic acid. (R)-2,3-Dihydroxy-3-methylbutanoate <=> 3-Methyl-2-oxobutanoic acid + H2O (R04441, EC 4.2.1.9). Catalysed by dihydroxy-acid dehydratase: ilvD (NSPWAT_1928).
(5) 3-Methyl-2-oxobutanoic acid <=> L-Valine. L-Valine + 2-Oxoglutarate <=> 3-Methyl-2-oxobutanoic acid + L-Glutamate (R01214, EC 2.6.1.42). Catalysed by branched-chain amino acid aminotransferase: ilvE (NSPWAT_0621), ilvE (NSPWAT_1438), NSPWAT_1466.
(6) New starting compound: 2-Oxobutanoate <=> (S)-2-Aceto-2-hydroxybutanoate. Pyruvate + 2-Oxobutanoate <=> (S)-2-Aceto-2-hydroxybutanoate + CO2 (R08648, EC 2.2.1.6). Catalysed by acetolactate synthase I/II/III large subunit: ilvB, NSPWAT_2634; acetolactate synthase I/III small subunit: ilvH.
(7) (S)-2-Aceto-2-hydroxybutanoate <=> (R)-3-Hydroxy-3-methyl-2-oxopentanoate (R05069, EC 1.1.1.86). Catalysed by ketol-acid reductoisomerase: ilvC.
(8) (R)-3-Hydroxy-3-methyl-2-oxopentanoate <=> (R)-2,3-Dihydroxy-3-methylpentanoate. (R)-2,3-Dihydroxy-3-methylpentanoate + NADP+ <=> (R)-3-Hydroxy-3-methyl-2-oxopentanoate + NADPH + H+ (R05068, EC 1.1.1.86). Catalysed by ketol-acid reductoisomerase: ilvC.
(9) (R)-2,3-Dihydroxy-3-methylpentanoate <=> (S)-3-Methyl-2-oxopentanoic acid. (R)-2,3-Dihydroxy-3-methylpentanoate <=> (S)-3-Methyl-2-oxopentanoic acid + H2O (R05070, EC 4.2.1.9). Catalysed by dihydroxy-acid dehydratase: ilvD.
(10) (S)-3-Methyl-2-oxopentanoic acid <=> L-Isoleucine. L-Isoleucine + 2-Oxoglutarate <=> (S)-3-Methyl-2-oxopentanoic acid + L-Glutamate (R02199, EC 2.6.1.42). Catalysed by branched-chain amino acid aminotransferase: ilvE, NSPWAT_1466.

Reaction sequence 2:
(1) L-Aspartate <=> 4-Phospho-L-aspartate. ATP + L-Aspartate <=> ADP + 4-Phospho-L-aspartate (R00480, EC 2.7.2.4). Catalysed by aspartate kinase: NSPWAT_0319.
(2) 4-Phospho-L-aspartate <=> L-Aspartate 4-semialdehyde. L-Aspartate 4-semialdehyde + Orthophosphate + NADP+ <=> 4-Phospho-L-aspartate + NADPH + H+ (R02291, EC 1.2.1.11). Catalysed by aspartate-semialdehyde dehydrogenase: asd (NSPWAT_1350).
(3) L-Aspartate 4-semialdehyde <=> (2S,4S)-4-Hydroxy-2,3,4,5-tetrahydrodipicolinate. L-Aspartate 4-semialdehyde + Pyruvate <=> (2S,4S)-4-Hydroxy-2,3,4,5-tetrahydrodipicolinate + H2O (R10147, EC 4.3.3.7). Catalysed by 4-hydroxy-tetrahydrodipicolinate synthase: dapA (NSPWAT_2442).
(4) (2S,4S)-4-Hydroxy-2,3,4,5-tetrahydrodipicolinate <=> 2,3,4,5-Tetrahydrodipicolinate. 2,3,4,5-Tetrahydrodipicolinate + NAD+ + H2O <=> (2S,4S)-4-Hydroxy-2,3,4,5-tetrahydrodipicolinate + NADH + H+ (R04198, EC 1.17.1.8). Catalysed by 4-hydroxy-tetrahydrodipicolinate reductase: dapB (NSPWAT_2441). Alternatively: 2,3,4,5-Tetrahydrodipicolinate + NADP+ + H2O <=> (2S,4S)-4-Hydroxy-2,3,4,5-tetrahydrodipicolinate + NADPH + H+ (R04199, EC 1.17.1.8). Catalysed by 4-hydroxy-tetrahydrodipicolinate reductase: dapB.
(5) 2,3,4,5-Tetrahydrodipicolinate <=> LL-2,6-Diaminoheptanedioate. LL-2,6-Diaminoheptanedioate + 2-Oxoglutarate <=> 2,3,4,5-Tetrahydrodipicolinate + L-Glutamate + H2O (R07613, EC 2.6.1.83). Catalysed by LL-diaminopimelate aminotransferase: dapL (NSPWAT_1728).
(6) LL-2,6-Diaminoheptanedioate <=> meso-2,6-Diaminoheptanedioate (R02735, EC 5.1.1.7). Catalysed by diaminopimelate epimerase: dapF (NSPWAT_2443).
(7) meso-2,6-Diaminoheptanedioate <=> L-Lysine. meso-2,6-Diaminoheptanedioate <=> L-Lysine + CO2 (R00451, EC 4.1.1.20). Catalysed by diaminopimelate decarboxylase: lysA (NSPWAT_1946).

Reaction sequence 3:
(1) L-Aspartate <=> 4-Phospho-L-aspartate. Reaction R00480 (NSPWAT_0319), as in step 1 of reaction sequence 2.
(2) 4-Phospho-L-aspartate <=> L-Aspartate 4-semialdehyde. Reaction R02291 (asd), as in step 2 of reaction sequence 2.
(3) L-Aspartate 4-semialdehyde <=> L-Homoserine. L-Homoserine + NAD+ <=> L-Aspartate 4-semialdehyde + NADH + H+ (R01773, EC 1.1.1.3). Catalysed by homoserine dehydrogenase: hom (NSPWAT_1599). Alternatively: L-Homoserine + NADP+ <=> L-Aspartate 4-semialdehyde + NADPH + H+ (R01775, EC 1.1.1.3). Catalysed by homoserine dehydrogenase: hom.
(4) L-Homoserine <=> O-Phospho-L-homoserine. ATP + L-Homoserine <=> ADP + O-Phospho-L-homoserine (R01771, EC 2.7.1.39). Catalysed by phosphoserine / homoserine phosphotransferase: thrH (NSPWAT_1417).
(5) O-Phospho-L-homoserine <=> L-Threonine. O-Phospho-L-homoserine + H2O <=> L-Threonine + Orthophosphate (R01466, EC 4.2.3.1). Catalysed by threonine synthase: NSPWAT_1598, NSPWAT_1884.

Reaction sequence 4:
(1) Ammonia <=> L-Glutamine. ATP + L-Glutamate + Ammonia <=> ADP + Orthophosphate + L-Glutamine (R00253, EC 6.3.1.2). Catalysed by glutamine synthetase: glnA (NSPWAT_0322).
(2) L-Glutamine <=> Carbamoyl phosphate. 2 ATP + L-Glutamine + HCO3- + H2O <=> 2 ADP + Orthophosphate + L-Glutamate + Carbamoyl phosphate (R00575, EC 6.3.5.5). Catalysed by carbamoyl-phosphate synthase large subunit: carB (NSPWAT_1449); carbamoyl-phosphate synthase small subunit: carA (NSPWAT_1451).
(3) Carbamoyl phosphate <=> L-Citrulline. Carbamoyl phosphate + L-Ornithine <=> Orthophosphate + L-Citrulline (R01398, EC 2.1.3.3). Catalysed by ornithine carbamoyltransferase: argF (NSPWAT_0468).
(4) L-Citrulline <=> N-(L-Arginino)succinate. ATP + L-Citrulline + L-Aspartate <=> AMP + Diphosphate + N-(L-Arginino)succinate (R01954, EC 6.3.4.5). Catalysed by argininosuccinate synthase: argG (NSPWAT_1238).
(5) N-(L-Arginino)succinate <=> L-Arginine. N-(L-Arginino)succinate <=> Fumarate + L-Arginine (R01086, EC 4.3.2.1). Catalysed by argininosuccinate lyase: argH (NSPWAT_2860).
(6) L-Arginine <=> CO2 + Ammonia. L-Arginine + 2 H2O <=> L-Ornithine + CO2 + 2 Ammonia (R13308, EC 3.5.3.27). Catalysed by arginine dihydrolase: NSPWAT_0469.

Reaction sequence 5:
(1) 3-Methyl-2-oxobutanoic acid + Acetyl-CoA <=> alpha-Isopropylmalate. alpha-Isopropylmalate + CoA <=> Acetyl-CoA + 3-Methyl-2-oxobutanoic acid + H2O (R01213, EC 2.3.3.13). Catalysed by 2-isopropylmalate synthase: cimA (NSPWAT_0320), leuA (NSPWAT_1796).
(2) alpha-Isopropylmalate <=> (2R,3S)-3-Isopropylmalate. alpha-Isopropylmalate <=> 2-Isopropylmaleate + H2O (R03968, EC 4.2.1.33). Catalysed by 3-isopropylmalate/(R)-2-methylmalate dehydratase large subunit: leuC (NSPWAT_0536); 3-isopropylmalate/(R)-2-methylmalate dehydratase small subunit: leuD (NSPWAT_0535). Then: (2R,3S)-3-Isopropylmalate <=> 2-Isopropylmaleate + H2O (R04001, EC 4.2.1.33). Catalysed by 3-isopropylmalate/(R)-2-methylmalate dehydratase large subunit: leuC; 3-isopropylmalate/(R)-2-methylmalate dehydratase small subunit: leuD.
(3) (2R,3S)-3-Isopropylmalate => 4-Methyl-2-oxopentanoate. (2R,3S)-3-Isopropylmalate + NAD+ <=> (2S)-2-Isopropyl-3-oxosuccinate + NADH + H+ (R04426, EC 1.1.1.85). Catalysed by 3-isopropylmalate dehydrogenase: leuB (NSPWAT_1349). Then: 4-Methyl-2-oxopentanoate + CO2 <=> (2S)-2-Isopropyl-3-oxosuccinate (R01652). Non-enzymatic.

Reaction sequence 6:
(1) D-Glucose 1-phosphate <=> dTDP-glucose. dTTP + D-Glucose 1-phosphate <=> Diphosphate + dTDP-glucose (R02328, EC 2.7.7.24). Catalysed by glucose-1-phosphate thymidylyltransferase: rfbA (NSPWAT_0630); UDP-N-acetylglucosamine diphosphorylase / glucose-1-phosphate thymidylyltransferase / UDP-N-acetylgalactosamine diphosphorylase / glucosamine-1-phosphate N-acetyltransferase / galactosamine-1-phosphate N-acetyltransferase: NSPWAT_1004.
(2) dTDP-glucose <=> dTDP-4-oxo-6-deoxy-D-glucose. dTDP-glucose <=> dTDP-4-oxo-6-deoxy-D-glucose + H2O (R06513, EC 4.2.1.46). Catalysed by dTDP-glucose 4,6-dehydratase: NSPWAT_0306, rffG (NSPWAT_0631).
(3) dTDP-4-oxo-6-deoxy-D-glucose <=> dTDP-4-dehydro-beta-L-rhamnose (R06514, EC 5.1.3.13). Catalysed by dTDP-4-dehydrorhamnose 3,5-epimerase: rfbC (NSPWAT_2203).
(4) dTDP-4-dehydro-beta-L-rhamnose <=> dTDP-L-rhamnose. dTDP-L-rhamnose + NADP+ <=> dTDP-4-dehydro-beta-L-rhamnose + NADPH + H+ (R02777, EC 1.1.1.133). Catalysed by dTDP-4-dehydrorhamnose reductase: rfbD (NSPWAT_0629).

Reaction sequence 7:
(1) L-Serine <=> O-Acetyl-L-serine. L-Serine + Acetyl-CoA <=> O-Acetyl-L-serine + CoA (R00586, EC 2.3.1.30). Catalysed by serine O-acetyltransferase: cysE (NSPWAT_1639).
(2) O-Acetyl-L-serine + Hydrogen sulfide <=> L-Cysteine. O-Acetyl-L-serine + Hydrogen sulfide <=> L-Cysteine + Acetate (R00897, EC 2.5.1.47). Catalysed by cysteine synthase: cysK (NSPWAT_1883).

Reaction sequence 8 (genes listed for only part of it):
(1) GTP <=> 2,5-Diamino-6-(5-phospho-D-ribosylamino)pyrimidin-4(3H)-one. GTP + 4 H2O <=> Formate + 2,5-Diamino-6-(5-phospho-D-ribosylamino)pyrimidin-4(3H)-one + 2 Orthophosphate (R00425, EC 3.5.4.25). Catalysed by 3,4-dihydroxy 2-butanone 4-phosphate synthase / GTP cyclohydrolase II: ribBA (NSPWAT_1144).
(2) 2,5-Diamino-6-(5-phospho-D-ribosylamino)pyrimidin-4(3H)-one <=> 5-Amino-6-(5'-phosphoribosylamino)uracil. 2,5-Diamino-6-(5-phospho-D-ribosylamino)pyrimidin-4(3H)-one + H2O <=> 5-Amino-6-(5'-phosphoribosylamino)uracil + Ammonia (R03459, EC 3.5.4.26). Catalysed by diaminohydroxyphosphoribosylaminopyrimidine deaminase / 5-amino-6-(5-phosphoribosylamino)uracil reductase: ribD (NSPWAT_1142).
(3) 5-Amino-6-(5'-phosphoribosylamino)uracil <=> 5-Amino-6-(5'-phospho-D-ribitylamino)uracil. 5-Amino-6-(5'-phospho-D-ribitylamino)uracil + NADP+ <=> 5-Amino-6-(5'-phosphoribosylamino)uracil + NADPH + H+ (R03458, EC 1.1.1.193). Catalysed by diaminohydroxyphosphoribosylaminopyrimidine deaminase / 5-amino-6-(5-phosphoribosylamino)uracil reductase: ribD.
(4) 5-Amino-6-(5'-phospho-D-ribitylamino)uracil <=> 5-Amino-6-(1-D-ribitylamino)uracil. Reaction R07280. No gene is listed for this step.
(5) New starting compound: D-Ribulose 5-phosphate <=> L-3,4-Dihydroxybutan-2-one 4-phosphate. D-Ribulose 5-phosphate <=> L-3,4-Dihydroxybutan-2-one 4-phosphate + Formate (R07281, EC 4.1.99.12). Catalysed by 3,4-dihydroxy 2-butanone 4-phosphate synthase / GTP cyclohydrolase II: ribBA.
(6) 5-Amino-6-(1-D-ribitylamino)uracil + L-3,4-Dihydroxybutan-2-one 4-phosphate <=> 6,7-Dimethyl-8-(D-ribityl)lumazine. 5-Amino-6-(1-D-ribitylamino)uracil + L-3,4-Dihydroxybutan-2-one 4-phosphate <=> 6,7-Dimethyl-8-(D-ribityl)lumazine + 2 H2O + Orthophosphate (R04457, EC 2.5.1.78). Catalysed by 6,7-dimethyl-8-ribityllumazine synthase: ribE (NSPWAT_1145).
(7) 6,7-Dimethyl-8-(D-ribityl)lumazine <=> Riboflavin. 2 6,7-Dimethyl-8-(D-ribityl)lumazine <=> Riboflavin + 5-Amino-6-(1-D-ribitylamino)uracil (R00066, EC 2.5.1.9). Catalysed by riboflavin synthase: ribE (NSPWAT_1143).
(8) Riboflavin <=> FMN. ATP + Riboflavin <=> ADP + FMN (R00549, EC 2.7.1.26). Catalysed by riboflavin kinase / FMN adenylyltransferase: ribF (NSPWAT_2729).
(9) FMN <=> FAD. ATP + FMN <=> Diphosphate + FAD (R00161, EC 2.7.7.2). Catalysed by riboflavin kinase / FMN adenylyltransferase: ribF.

Reaction sequence 9 (genes listed for only part of it):
(1) 5-Phospho-alpha-D-ribose 1-diphosphate <=> 1-(5-Phospho-D-ribosyl)-ATP. 1-(5-Phospho-D-ribosyl)-ATP + Diphosphate <=> ATP + 5-Phospho-alpha-D-ribose 1-diphosphate (R01071, EC 2.4.2.17). Catalysed by ATP phosphoribosyltransferase: hisG (NSPWAT_2740).
(2) 1-(5-Phospho-D-ribosyl)-ATP <=> Phosphoribosyl-AMP. Reaction R04035. No gene is listed for this step.
(3) Phosphoribosyl-AMP <=> 5-(5-Phospho-D-ribosylaminoformimino)-1-(5-phosphoribosyl)-imidazole-4-carboxamide. Phosphoribosyl-AMP + H2O <=> 5-(5-Phospho-D-ribosylaminoformimino)-1-(5-phosphoribosyl)-imidazole-4-carboxamide (R04037, EC 3.5.4.19). Catalysed by phosphoribosyl-AMP cyclohydrolase: hisI (NSPWAT_2739).
(4) 5-(5-Phospho-D-ribosylaminoformimino)-1-(5-phosphoribosyl)-imidazole-4-carboxamide <=> N-(5'-Phospho-D-1'-ribulosylformimino)-5-amino-1-(5''-phospho-D-ribosyl)-4-imidazolecarboxamide (R04640, EC 5.3.1.16). Catalysed by phosphoribosylformimino-5-aminoimidazole carboxamide ribotide isomerase: hisA (NSPWAT_2204).
(5) N-(5'-Phospho-D-1'-ribulosylformimino)-5-amino-1-(5''-phospho-D-ribosyl)-4-imidazolecarboxamide <=> D-erythro-1-(Imidazol-4-yl)glycerol 3-phosphate. N-(5'-Phospho-D-1'-ribulosylformimino)-5-amino-1-(5''-phospho-D-ribosyl)-4-imidazolecarboxamide + L-Glutamine <=> D-erythro-1-(Imidazol-4-yl)glycerol 3-phosphate + 1-(5'-Phosphoribosyl)-5-amino-4-imidazolecarboxamide + L-Glutamate (R04558, EC 4.3.2.10). Catalysed by imidazole glycerol-phosphate synthase subunit HisF: hisF (NSPWAT_0145), hisF (NSPWAT_2205); imidazole glycerol-phosphate synthase subunit HisH: hisH (NSPWAT_0144), hisH (NSPWAT_0997).
(6) D-erythro-1-(Imidazol-4-yl)glycerol 3-phosphate <=> 3-(Imidazol-4-yl)-2-oxopropyl phosphate. D-erythro-1-(Imidazol-4-yl)glycerol 3-phosphate <=> 3-(Imidazol-4-yl)-2-oxopropyl phosphate + H2O (R03457, EC 4.2.1.19). Catalysed by imidazoleglycerol-phosphate dehydratase: hisB (NSPWAT_0996).
(7) 3-(Imidazol-4-yl)-2-oxopropyl phosphate <=> L-Histidinol phosphate. Reaction R03243. No gene is listed for this step.
(8) L-Histidinol phosphate <=> L-Histidinol. L-Histidinol phosphate + H2O <=> L-Histidinol + Orthophosphate (R03013, EC 3.1.3.15). Catalysed by histidinol-phosphatase: NSPWAT_1272.
(9) L-Histidinol <=> L-Histidinal. L-Histidinol + NAD+ <=> L-Histidinal + NADH + H+ (R03012, EC 1.1.1.23). Catalysed by histidinol dehydrogenase: hisD (NSPWAT_1104).
(10) L-Histidinal <=> L-Histidine. L-Histidinal + H2O + NAD+ <=> L-Histidine + NADH + H+ (R01163, EC 1.1.1.23). Catalysed by histidinol dehydrogenase: hisD.

Reaction sequence 10 (genes listed for only part of it):
(1) L-Glutamate <=> L-Glutamyl-tRNA(Glu). tRNA(Glu) + L-Glutamate + ATP <=> L-Glutamyl-tRNA(Glu) + Diphosphate + AMP (R05578, EC 6.1.1.17). Catalysed by glutamyl-tRNA synthetase: gltX (NSPWAT_2077).
(2) L-Glutamyl-tRNA(Glu) <=> (S)-4-Amino-5-oxopentanoate. L-Glutamyl-tRNA(Glu) + NADPH + H+ <=> (S)-4-Amino-5-oxopentanoate + tRNA(Glu) + NADP+ (R04109, EC 1.2.1.70). Catalysed by glutamyl-tRNA reductase: hemA (NSPWAT_1498).
(3) (S)-4-Amino-5-oxopentanoate <=> 5-Aminolevulinate. 5-Aminolevulinate <=> (S)-4-Amino-5-oxopentanoate (R02272, EC 5.4.3.8). Catalysed by glutamate-1-semialdehyde 2,1-aminomutase: hemL (NSPWAT_1353).
(4) 5-Aminolevulinate <=> Porphobilinogen. 2 5-Aminolevulinate <=> Porphobilinogen + 2 H2O (R00036, EC 4.2.1.24). Catalysed by porphobilinogen synthase: hemB (NSPWAT_1228).
(5) Porphobilinogen <=> Hydroxymethylbilane. 4 Porphobilinogen + H2O <=> Hydroxymethylbilane + 4 Ammonia (R00084, EC 2.5.1.61). Catalysed by hydroxymethylbilane synthase: hemC (NSPWAT_1497).
(6) Hydroxymethylbilane <=> Uroporphyrinogen III. Hydroxymethylbilane <=> Uroporphyrinogen III + H2O (R03165, EC 4.2.1.75). Catalysed by uroporphyrinogen III methyltransferase / synthase: NSPWAT_0388.
(7) Uroporphyrinogen III <=> Coproporphyrinogen III. Uroporphyrinogen III <=> Coproporphyrinogen III + 4 CO2 (R03197, EC 4.1.1.37). Catalysed by uroporphyrinogen decarboxylase: hemE (NSPWAT_2541).
(8) Coproporphyrinogen III <=> Protoporphyrinogen IX. Reaction R03220 or R06895. No gene is listed for this step.
(9) Protoporphyrinogen IX => Protoporphyrin. Reaction R03222 or R09489 or R12605. No gene is listed for this step.
(10) Protoporphyrin <=> Heme. Reaction R00310. No gene is listed for this step.

Reaction sequence 11 (genes listed for only part of it):
(1) D-Glyceraldehyde 3-phosphate + Pyruvate <=> 1-Deoxy-D-xylulose 5-phosphate. Pyruvate + D-Glyceraldehyde 3-phosphate <=> 1-Deoxy-D-xylulose 5-phosphate + CO2 (R05636, EC 2.2.1.7). Catalysed by 1-deoxy-D-xylulose-5-phosphate synthase: dxs (NSPWAT_0995).
(2) 1-Deoxy-D-xylulose 5-phosphate <=> 2-C-Methyl-D-erythritol 4-phosphate. 2-C-Methyl-D-erythritol 4-phosphate + NADP+ <=> 1-Deoxy-D-xylulose 5-phosphate + NADPH + H+ (R05688, EC 1.1.1.267). Catalysed by 1-deoxy-D-xylulose-5-phosphate reductoisomerase: dxr (NSPWAT_0082).
(3) 2-C-Methyl-D-erythritol 4-phosphate <=> 4-(Cytidine 5'-diphospho)-2-C-methyl-D-erythritol. 2-C-Methyl-D-erythritol 4-phosphate + CTP <=> 4-(Cytidine 5'-diphospho)-2-C-methyl-D-erythritol + Diphosphate (R05633, EC 2.7.7.60). Catalysed by 2-C-methyl-D-erythritol 4-phosphate cytidylyltransferase: ispD (NSPWAT_2308).
(4) 4-(Cytidine 5'-diphospho)-2-C-methyl-D-erythritol <=> 2-Phospho-4-(cytidine 5'-diphospho)-2-C-methyl-D-erythritol. 4-(Cytidine 5'-diphospho)-2-C-methyl-D-erythritol + ATP <=> 2-Phospho-4-(cytidine 5'-diphospho)-2-C-methyl-D-erythritol + ADP (R05634, EC 2.7.1.148). Catalysed by 4-diphosphocytidyl-2-C-methyl-D-erythritol kinase: ispE (NSPWAT_2747).
(5) 2-Phospho-4-(cytidine 5'-diphospho)-2-C-methyl-D-erythritol <=> 2-C-Methyl-D-erythritol 2,4-cyclodiphosphate. 2-Phospho-4-(cytidine 5'-diphospho)-2-C-methyl-D-erythritol <=> 2-C-Methyl-D-erythritol 2,4-cyclodiphosphate + CMP (R05637, EC 4.6.1.12). Catalysed by 2-C-methyl-D-erythritol 2,4-cyclodiphosphate synthase: ispF (NSPWAT_0081).
(6) 2-C-Methyl-D-erythritol 2,4-cyclodiphosphate <=> 1-Hydroxy-2-methyl-2-butenyl 4-diphosphate. Reaction R08689 or R10859. No gene is listed for this step.
(7) 1-Hydroxy-2-methyl-2-butenyl 4-diphosphate <=> Isopentenyl diphosphate. Reaction R05884. No gene is listed for this step.
(8) Isopentenyl diphosphate <=> Dimethylallyl diphosphate. Reaction R01123. No gene is listed for this step.

Reaction sequence 12 (genes listed for only part of it):
(1) Phosphoenolpyruvate + D-Erythrose 4-phosphate <=> 2-Dehydro-3-deoxy-D-arabino-heptonate 7-phosphate. Phosphoenolpyruvate + D-Erythrose 4-phosphate + H2O <=> 2-Dehydro-3-deoxy-D-arabino-heptonate 7-phosphate + Orthophosphate (R01826, EC 2.5.1.54). Catalysed by 3-deoxy-7-phosphoheptulonate synthase: aroF (NSPWAT_0472).
(2) 2-Dehydro-3-deoxy-D-arabino-heptonate 7-phosphate <=> 3-Dehydroquinate. 2-Dehydro-3-deoxy-D-arabino-heptonate 7-phosphate <=> 3-Dehydroquinate + Orthophosphate (R03083, EC 4.2.3.4). Catalysed by 3-dehydroquinate synthase: aroB (NSPWAT_2685).
(3) 3-Dehydroquinate <=> 3-Dehydroshikimate. Reaction R03084. No gene is listed for this step.
(4) 3-Dehydroshikimate <=> Shikimate. Reaction R02413. No gene is listed for this step.
(5) Shikimate <=> Shikimate 3-phosphate. Reaction R02412. No gene is listed for this step.
(6) Shikimate 3-phosphate <=> 5-O-(1-Carboxyvinyl)-3-phosphoshikimate. Phosphoenolpyruvate + Shikimate 3-phosphate <=> Orthophosphate + 5-O-(1-Carboxyvinyl)-3-phosphoshikimate (R03460, EC 2.5.1.19). Catalysed by 3-phosphoshikimate 1-carboxyvinyltransferase: aroA (NSPWAT_2350).
(7) 5-O-(1-Carboxyvinyl)-3-phosphoshikimate <=> Chorismate. 5-O-(1-Carboxyvinyl)-3-phosphoshikimate <=> Chorismate + Orthophosphate (R01714, EC 4.2.3.5). Catalysed by chorismate synthase: aroC (NSPWAT_2782).

Reaction sequence 13 (genes listed for only part of it):
(1) Chorismate <=> Anthranilate. Chorismate + Ammonia <=> Anthranilate + Pyruvate + H2O (R00985, EC 4.1.3.27). Catalysed by anthranilate synthase component I: trpE (NSPWAT_1323); anthranilate synthase component II: pabA (NSPWAT_1324). Alternatively: Chorismate + L-Glutamine <=> Anthranilate + Pyruvate + L-Glutamate (R00986, EC 4.1.3.27). Catalysed by anthranilate synthase component I: trpE; anthranilate synthase component II: pabA.
(2) Anthranilate <=> N-(5-Phospho-D-ribosyl)anthranilate. N-(5-Phospho-D-ribosyl)anthranilate + Diphosphate <=> Anthranilate + 5-Phospho-alpha-D-ribose 1-diphosphate (R01073, EC 2.4.2.18). Catalysed by anthranilate phosphoribosyltransferase: trpD (NSPWAT_1325).
(3) N-(5-Phospho-D-ribosyl)anthranilate <=> 1-(2-Carboxyphenylamino)-1-deoxy-D-ribulose 5-phosphate. Reaction R03509. No gene is listed for this step.
(4) 1-(2-Carboxyphenylamino)-1-deoxy-D-ribulose 5-phosphate <=> Indoleglycerol phosphate. Reaction R03508. No gene is listed for this step.
(5) Indoleglycerol phosphate <=> L-Tryptophan. L-Serine + Indoleglycerol phosphate <=> L-Tryptophan + D-Glyceraldehyde 3-phosphate + H2O (R02722, EC 4.2.1.20). Catalysed by tryptophan synthase alpha chain: trpA (NSPWAT_1329); tryptophan synthase beta chain: trpB (NSPWAT_1328).

Reaction sequence 14 (genes listed for only part of it):
(1) Acetyl-CoA + Oxaloacetate <=> Citrate. Citrate + CoA <=> Acetyl-CoA + H2O + Oxaloacetate (R00351, EC 2.3.3.1). Catalysed by citrate synthase: gltA (NSPWAT_1265).
(2) Citrate <=> cis-Aconitate. Citrate <=> cis-Aconitate + H2O (R01325, EC 4.2.1.3). Catalysed by aconitate hydratase: acnA (NSPWAT_1516), acnA (NSPWAT_1965).
(3) cis-Aconitate <=> Isocitrate. Isocitrate <=> cis-Aconitate + H2O (R01900, EC 4.2.1.3). Catalysed by aconitate hydratase: acnA.
(4) Isocitrate <=> Glyoxylate. Reaction R00479. No gene is listed for this step.
(5) Acetyl-CoA + Glyoxylate => (S)-Malate. Reaction R00472 or R00473 then R10612. No gene is listed for this step.
(6) (S)-Malate <=> Oxaloacetate. (S)-Malate + NAD+ <=> Oxaloacetate + NADH + H+ (R00342, EC 1.1.1.37). Catalysed by malate dehydrogenase: mdh (NSPWAT_0093).

Reaction sequence 15 (genes listed for only part of it):
(1) L-Valine <=> 3-Methyl-2-oxobutanoic acid. Reaction R01214 (ilvE, NSPWAT_1466), as in step 5 of reaction sequence 1.
(2) 3-Methyl-2-oxobutanoic acid <=> 2-Dehydropantoate. 5,10-Methylenetetrahydrofolate + 3-Methyl-2-oxobutanoic acid + H2O <=> Tetrahydrofolate + 2-Dehydropantoate (R01226, EC 2.1.2.11). Catalysed by 3-methyl-2-oxobutanoate hydroxymethyltransferase: panB (NSPWAT_1863).
(3) 2-Dehydropantoate <=> (R)-Pantoate. Reaction R02472. No gene is listed for this step.
(4) New starting compound: L-Aspartate <=> beta-Alanine. L-Aspartate <=> beta-Alanine + CO2 (R00489, EC 4.1.1.11). Catalysed by aspartate 1-decarboxylase: panD (NSPWAT_1865).
(5) (R)-Pantoate + beta-Alanine <=> Pantothenate. ATP + (R)-Pantoate + beta-Alanine <=> AMP + Diphosphate + Pantothenate (R02473, EC 6.3.2.1). Catalysed by pantoate--beta-alanine ligase: panC (NSPWAT_1864).

Reaction sequence 16 (genes listed for only part of it):
(1) D-Glucose 1-phosphate <=> ADP-glucose. ATP + D-Glucose 1-phosphate <=> Diphosphate + ADP-glucose (R00948, EC 2.7.7.27). Catalysed by glucose-1-phosphate adenylyltransferase: glgC (NSPWAT_0811).
(2) ADP-glucose <=> Amylose. ADP-glucose + Amylose <=> ADP + Amylose (R02421, EC 2.4.1.21). Catalysed by starch synthase: glgA (NSPWAT_1859).
(3) Amylose <=> Starch (R02110, EC 2.4.1.18). Catalysed by 1,4-alpha-glucan branching enzyme: NSPWAT_0317.
(4) Starch <=> Maltodextrin. Starch + n H2O <=> (n+1) Maltodextrin (R11261, EC 3.2.1.68). Catalysed by isoamylase: glgX (NSPWAT_2448).
(5) Maltodextrin <=> 1-alpha-D-[(1->4)-alpha-D-Glucosyl](n-1)-alpha-D-glucopyranoside. Reaction R01824. No gene is listed for this step.
(6) 1-alpha-D-[(1->4)-alpha-D-Glucosyl](n-1)-alpha-D-glucopyranoside <=> alpha,alpha-Trehalose. Reaction R11256. No gene is listed for this step.

Reaction sequence 17:
(1) Dimethylallyl diphosphate + Isopentenyl diphosphate <=> Geranyl diphosphate. Dimethylallyl diphosphate + Isopentenyl diphosphate <=> Diphosphate + Geranyl diphosphate (R01658, EC 2.5.1.1). Catalysed by geranylgeranyl diphosphate synthase, type II: ispA (NSPWAT_0994).
(2) Geranyl diphosphate + Isopentenyl diphosphate <=> trans,trans-Farnesyl diphosphate. Geranyl diphosphate + Isopentenyl diphosphate <=> Diphosphate + trans,trans-Farnesyl diphosphate (R02003, EC 2.5.1.10). Catalysed by geranylgeranyl diphosphate synthase, type II: ispA.
(3) trans,trans-Farnesyl diphosphate + Isopentenyl diphosphate <=> Geranylgeranyl diphosphate. trans,trans-Farnesyl diphosphate + Isopentenyl diphosphate <=> Diphosphate + Geranylgeranyl diphosphate (R02061, EC 2.5.1.29). Catalysed by geranylgeranyl diphosphate synthase, type II: ispA.

Reaction sequence 18 (genes listed for only part of it):
(1) Chorismate <=> Prephenate (R01715, EC 5.4.99.5). Catalysed by chorismate mutase / prephenate dehydratase: pheA (NSPWAT_2776).
(2) Prephenate <=> L-Arogenate. Reaction R01731. No gene is listed for this step.
(3) L-Arogenate <=> L-Tyrosine. L-Arogenate + NAD+ <=> L-Tyrosine + CO2 + NADH + H+ (R00732, EC 1.3.1.43). Catalysed by cyclohexadieny/prephenate dehydrogenase: NSPWAT_2777.

Further reactions:
Acetyl-CoA <=> Acetoacetyl-CoA. 2 Acetyl-CoA <=> CoA + Acetoacetyl-CoA (R00238, EC 2.3.1.9). Catalysed by acetyl-CoA C-acetyltransferase: atoB (NSPWAT_2282), NSPWAT_2472, phaA (NSPWAT_2474).
trans-Anhydromevalonate 5-phosphate <=> Isopentenyl phosphate. trans-Anhydromevalonate 5-phosphate <=> Isopentenyl phosphate + CO2 (R12895, EC 4.1.1.126). Catalysed by flavin prenyltransferase: ubiX (NSPWAT_1732).
(5S,6S)-6-Amino-5-hydroxycyclohexa-1,3-diene-1-carboxylate <=> (1R,6S)-6-Amino-5-oxocyclohex-2-ene-1-carboxylate (R09707, EC 5.3.3.17). Catalysed by trans-2,3-dihydro-3-hydroxyanthranilate isomerase: NSPWAT_1476.
Glycine <=> L-Serine. 5,10-Methylenetetrahydrofolate + Glycine + H2O <=> Tetrahydrofolate + L-Serine (R00945, EC 2.1.2.1). Catalysed by glycine hydroxymethyltransferase: glyA (NSPWAT_1501).
Hydroxypyruvate <=> D-Glycerate. D-Glycerate + NAD+ <=> Hydroxypyruvate + NADH + H+ (R01388, EC 1.1.1.26). Catalysed by glyoxylate reductase: gyaR (NSPWAT_2300).
Glycine <=> Ammonia. Glycine + Tetrahydrofolate + NAD+ <=> 5,10-Methylenetetrahydrofolate + Ammonia + CO2 + NADH + H+ (R01221, EC 1.4.1.27). Catalysed by glycine cleavage system P protein (glycine dehydrogenase) subunit 1: gcvPA (NSPWAT_0573); glycine cleavage system P protein (glycine dehydrogenase) subunit 2: gcvPB (NSPWAT_1100); dihydrolipoyl dehydrogenase: lpd (NSPWAT_0727), lpdA (NSPWAT_1372); glycine cleavage system T protein (aminomethyltransferase): gcvT (NSPWAT_0571); glycine cleavage system H protein: gcvH (NSPWAT_0572).
Demethylmenaquinol <=> Menaquinol. Demethylmenaquinol + S-Adenosyl-L-methionine <=> Menaquinol + S-Adenosyl-L-homocysteine (R09736, EC 2.1.1.163). Catalysed by demethylmenaquinone methyltransferase / 2-methoxy-6-polyprenyl-1,4-benzoquinol methylase: ubiE (NSPWAT_1479).
4-Hydroxybenzoate + all-trans-Polyprenyl diphosphate <=> 4-Hydroxy-3-polyprenylbenzoate. all-trans-Polyprenyl diphosphate + 4-Hydroxybenzoate <=> 4-Hydroxy-3-polyprenylbenzoate + Diphosphate (R05000, EC 2.5.1.39). Catalysed by 4-hydroxybenzoate polyprenyltransferase: NSPWAT_1825.
4-Hydroxy-3-polyprenylbenzoate <=> 2-Polyprenylphenol. 2-Polyprenylphenol + CO2 <=> 4-Hydroxy-3-polyprenylbenzoate (R04985, EC 4.1.1.98). Catalysed by 4-hydroxy-3-polyprenylbenzoate decarboxylase: ubiD (NSPWAT_1213); flavin prenyltransferase: ubiX.

The pathway described above: Biosynthesis of secondary metabolites - Nitrospina watsonii
KEGG pathway nwt01110
Class: Pathway map
